Galactose metabolism in an organism or community that the file does not name
Subsystem of unknown_taxon_SEED_model (freiburgermsu/CommScores), a genome-scale metabolic model of an organism or community that the file does not name. It holds 10 reactions and 25 genes.
The model file names no subsystems; reactions are grouped by the subsystem or pathway that their identifiers have in BiGG, VMH, KEGG or MetaCyc, so a group may be only a fragment of its pathway.

reaction | equation | compartment | EC | gene rule | PMID
Galactitol:NAD+ 2-oxidoreductase | NAD + Dulcose <=> NADH + H+ + D-Tagatose | cytosol | 1.1.1.16 | PR1_S14_assembly.RAST.CDS.4070 or PR1_S14_assembly.RAST.CDS.4070_mRNA | -
D-Galactonate hydro-lyase | D-Galactonate => H2O + 2-Dehydro-3-deoxy-D-galactonate | cytosol | 4.2.1.6 | PR1_S14_assembly.RAST.CDS.1029 or PR1_S14_assembly.RAST.CDS.1029_mRNA | -
ATP:2-dehydro-3-deoxy-galactonokinase | ATP + 2-Dehydro-3-deoxy-D-galactonate => ADP + H+ + 2-Dehydro-3-deoxy-D-galactonate 6-phosphate | cytosol | 2.7.1.178, 2.7.1.58 | PR1_S14_assembly.RAST.CDS.1027 or PR1_S14_assembly.RAST.CDS.1027_mRNA | -
2 dehydro 3 deoxy D galactonate 6 phosphate D glyceraldehyde 3 phosphate lyase pyruvate forming | 2-Dehydro-3-deoxy-D-galactonate 6-phosphate <=> Pyruvate + Glyceraldehyde3-phosphate | cytosol | 4.1.2.21, 4.1.2.55 | PR1_S14_assembly.RAST.CDS.1028 or PR1_S14_assembly.RAST.CDS.1028_mRNA | -
UDPglucose 4-epimerase | UDP-glucose <=> UDP-galactose | cytosol | 5.1.3.2 | PR1_S14_assembly.RAST.CDS.193 or PR1_S14_assembly.RAST.CDS.193_mRNA or PR1_S14_assembly.RAST.CDS.2331 or PR1_S14_assembly.RAST.CDS.2331_mRNA or PR1_S14_assembly.RAST.CDS.4419 or PR1_S14_assembly.RAST.CDS.4419_mRNA or PR1_S14_assembly.RAST.CDS.4723 or PR1_S14_assembly.RAST.CDS.4723_mRNA | -
N-Acetyl-D-galactosamine 6-phosphate amidohydrolase | H2O + N-Acetyl-D-galactosamine 6-phosphate <=> Acetate + D-Galactosamine 6-phosphate | cytosol | 3.5.1.25 | PR1_S14_assembly.RAST.CDS.2064 or PR1_S14_assembly.RAST.CDS.2064_mRNA | -
Lactose galactohydrolase | H2O + LACT <=> Galactose + ALPHA-D-GLUCOSE | cytosol | 3.2.1.108, 3.2.1.23 | PR1_S14_assembly.RAST.CDS.87 or PR1_S14_assembly.RAST.CDS.87_mRNA | -
D galactose 1 epimerase | Galactose <=> alpha-D-Galactose | cytosol | - | PR1_S14_assembly.RAST.CDS.4398 or PR1_S14_assembly.RAST.CDS.4398_mRNA or PR1_S14_assembly.RAST.CDS.5091 or PR1_S14_assembly.RAST.CDS.5091_mRNA | -
3 O alpha D Galactosyl 1D myo inositol galactohydrolase | Galactose + L-Inositol => Galactinol + H2O | cytosol | 3.2.1.22 | PR1_S14_assembly.RAST.CDS.4687 | -
UDP galactose myo inositol 3 alpha D galactosyltransferase | UDP + Galactinol => UDP-galactose + L-Inositol | cytosol | 2.4.1.123 | unknown gene | -